A KEGG organism pathway
Organism: Corynebacterium pseudotuberculosis 48252 (Prokaryotes > Bacteria > Actinomycetota > Corynebacterium)
Projected from a reference pathway through KEGG orthologs, so not all of it need apply to this organism.

## Reactions
L-Glutamate => gamma-L-Glutamyl-L-cysteine. ATP + L-Glutamate + L-Cysteine <=> ADP + Orthophosphate + gamma-L-Glutamyl-L-cysteine (R00894, EC 6.3.2.2). Catalysed by glutamate---cysteine ligase / carboxylate-amine ligase: CPTA_00201.
Glutathione => Glutathione disulfide. Hydrogen peroxide + 2 Glutathione <=> Glutathione disulfide + 2 H2O (R00274, EC 1.11.1.9). Catalysed by glutathione peroxidase: CPTA_00111.
Cys-Gly => Glycine + L-Cysteine. Cys-Gly + H2O <=> L-Cysteine + Glycine (R00899, EC 3.4.11.1, 3.4.11.2). Catalysed by leucyl aminopeptidase: CPTA_02020; aminopeptidase N: CPTA_02204.
R-S-Cysteinylglycine => S-Substituted L-cysteine + Glycine. R-S-Cysteinylglycine + H2O <=> S-Substituted L-cysteine + Glycine (R04951, EC 3.4.11.1, 3.4.11.2). Catalysed by leucyl aminopeptidase: CPTA_02020; aminopeptidase N: CPTA_02204.
NADP+ => NADPH. Isocitrate + NADP+ <=> 2-Oxoglutarate + CO2 + NADPH + H+ (R00267, EC 1.1.1.42). Catalysed by isocitrate dehydrogenase: CPTA_01002.
NADP+ => NADPH. 6-Phospho-D-gluconate + NADP+ <=> D-Ribulose 5-phosphate + CO2 + NADPH + H+ (R01528, EC 1.1.1.44). Catalysed by 6-phosphogluconate dehydrogenase: CPTA_01576.
NADP+ => NADPH. beta-D-Glucose 6-phosphate + NADP+ <=> D-Glucono-1,5-lactone 6-phosphate + NADPH + H+ (R02736, EC 1.1.1.363, 1.1.1.49). Catalysed by glucose-6-phosphate 1-dehydrogenase: CPTA_01673.

Name of this pathway: Glutathione metabolism - Corynebacterium pseudotuberculosis 48252
KEGG pathway cpse00480
Class: Metabolism > Metabolism of other amino acids
